One subsystem of Escherichia coli str. K-12 substr. MG1655 merged with RP_model_1_1 (brsynth/rptools), a genome-scale metabolic model of Escherichia coli K-12: 6 reactions and 9 genes.
The model file names no subsystems; reactions are grouped by the subsystem or pathway that their identifiers have in BiGG, VMH, KEGG or MetaCyc, so a group may be only a fragment of its pathway.

1. R435A649E, EC 5.4.2.11, 5.4.2.12
   3-phospho-D-glycerate <-> 2-phospho-D-glycerate  (cytoplasm)
   Genes: GPMA_ECOLI or GPMB_ECOLI or GPMI_ECOLI
   Rhea 15901, 15902; KEGG R01518; MetaNetX MNXR102547

2. RD3DAA704, EC 4.2.1.11
   2-phospho-D-glycerate <-> H2O + phosphoenolpyruvate  (cytoplasm)
   Genes: ENO_ECOLI
   Rhea 10164, 10165; KEGG R00658; MetaNetX MNXR97932

3. RC978DBA, EC 2.7.1.40
   H(+) + ADP + phosphoenolpyruvate -> pyruvate + ATP  (cytoplasm)
   Genes: KPYK1_ECOLI or KPYK2_ECOLI
   Rhea 18157, 18158; KEGG R00200; MetaNetX MNXR103371

4. RFDE90BF1, EC 2.7.2.3
   3-phospho-D-glycerate + ATP <-> 3-phospho-D-glyceroyl phosphate + ADP  (cytoplasm)
   Genes: PGK_ECOLI
   Rhea 14801, 14802; KEGG R01512; MetaNetX MNXR102538

5. R95BAE1CE, EC 1.2.1.12, 1.2.1.59
   H(+) + NADH + 3-phospho-D-glyceroyl phosphate <-> D-glyceraldehyde 3-phosphate + NAD(+) + phosphate  (cytoplasm)
   Genes: G3P1_ECOLI
   Rhea 10300, 10301; KEGG R01061; MetaNetX MNXR100040

6. R9FED80B1, EC 5.3.1.1
   D-glyceraldehyde 3-phosphate <-> dihydroxyacetone phosphate  (cytoplasm)
   Genes: TPIS_ECOLI
   Rhea 18585, 18586; KEGG R01015; MetaNetX MNXR104918

Genes: GPMA_ECOLI, GPMB_ECOLI, GPMI_ECOLI, G3P1_ECOLI, TPIS_ECOLI, KPYK1_ECOLI, KPYK2_ECOLI, ENO_ECOLI, PGK_ECOLI

Subsystem: metacyc:glycolysis IV (plant cytosol)